A KEGG organism pathway
Organism: Carnobacterium sp. PL17GRE32 (Prokaryotes > Bacteria > Bacilli > Carnobacterium)
Projected from a reference pathway through KEGG orthologs, so not all of it need apply to this organism.

Interactions and regulation (reference wiring, genes placed by orthology):
Orthophosphate is linked to the complex of pstB + pstA + pstC + FPV25_02685 [pstS] (relation type not given).
L-Glutamine is linked to the complex of FPV25_02030 [glnQ] + FPV25_00020 [glnH] (relation type not given).
L-Aspartate/L-Glutamate/L-Glutamine is linked to the complex of FPV25_02100 [peb1A] + FPV25_02105 [peb1B]/FPV25_02110 [peb1B] + FPV25_02095 [peb1C] (relation type not given).
Fe3+ is linked to the complex of FPV25_07400 [afuC] + FPV25_07395 [afuB] + FPV25_07405 [afuA] (relation type not given).
L-Cystine is linked to the complex of FPV25_08410 [tcyN] + FPV25_08415 [tcyM] + FPV25_08435 [tcyL] + FPV25_08420 [tcyK]/FPV25_08430 [tcyK] (relation type not given).
L-Arginine/L-Lysine/L-Histidine is linked to FPV25_04410 [artQ]/FPV25_09145 [artQ] (relation type not given).
S-Methyl-L-cysteine is linked to the complex of FPV25_07820 [yxeO] + FPV25_03705 [yxeN]/FPV25_07825 [yxeN] + FPV25_03700 [yxeM]/FPV25_07830 [yxeM] (relation type not given).
Maltose/Maltodextrin is linked to ugpC/FPV25_08355 [msmX] (relation type not given).
Betaine/Choline/L-Proline is linked to the complex of FPV25_03670 [proV] + FPV25_03665 [proW] + FPV25_03655 [proX]/FPV25_03660 [proX] (relation type not given).
Betaine/Choline/L-Proline is linked to the complex of FPV25_03260 [opuA]/FPV25_06490 [opuA] + FPV25_03245 [opuBD]/FPV25_03255 [opuBD] + FPV25_03250 [opuC]/FPV25_06495 [opuC] (relation type not given).
Galactose oligosaccharide/Cyclomaltodextrin/Maltodextrin is linked to the complex of ugpC/FPV25_08355 [msmX] + FPV25_04105 [ganQ] + FPV25_04100 [ganP] + FPV25_04095 [cycB] (relation type not given).
L-Lysine is linked to the complex of FPV25_00085 [lysY] + FPV25_00090 [lysX1] (relation type not given).
L-Valine/L-Leucine/L-Isoleucine is linked to the complex of FPV25_02920 [livF] + FPV25_02915 [livG] + FPV25_02910 [livM] + FPV25_02905 [livH] + FPV25_00430 [livK] group (FPV25_00430 [livK], FPV25_02890 [livK], FPV25_02895 [livK], FPV25_02900 [livK], FPV25_07585 [livK]) (relation type not given).
Melibiose/Raffinose/Isomaltotriose is linked to the complex of ugpC/FPV25_08355 [msmX] + FPV25_00890 [msmG] + FPV25_00895 [msmF] + FPV25_00900 [msmE] (relation type not given).
Mannitol/D-Sorbitol is linked to ugpC/FPV25_08355 [msmX] (relation type not given).
D-Methionine is linked to the complex of FPV25_04790 [metN]/FPV25_08465 [metN] + FPV25_04785 [metI]/FPV25_08460 [metI] + FPV25_02200 [metQ] group (FPV25_02200 [metQ], FPV25_03875 [metQ], FPV25_04775 [metQ], FPV25_04780 [metQ], FPV25_04815 [metQ], FPV25_06475 [metQ], FPV25_07470 [metQ], FPV25_08455 [metQ], FPV25_08495 [metQ]) (relation type not given).
Sucrose/Maltose/alpha,alpha-Trehalose is linked to ugpC/FPV25_08355 [msmX] (relation type not given).
Aldotetraouronic acid is linked to the complex of FPV25_03570 [lplC] + FPV25_03580 [lplB] + FPV25_03575 [lplA] (relation type not given).
Oligopeptide is linked to the complex of FPV25_01955 [oppF]/FPV25_07625 [oppF] + FPV25_01950 [oppD]/FPV25_07620 [oppD] + FPV25_01945 [oppC] + FPV25_01940 [oppB] + FPV25_01925 [oppA]/FPV25_01930 [oppA]/FPV25_07860 [oppA] (relation type not given).
Cellobiose is linked to ugpC/FPV25_08355 [msmX] (relation type not given).
alpha-1,5-L-Arabinobiose/alpha-1,5-L-Arabinotriose/alpha-1,5-L-Arabinotetraose is linked to ugpC/FPV25_08355 [msmX] (relation type not given).
Chitobiose is linked to ugpC/FPV25_08355 [msmX] (relation type not given).
D-Glucose/D-Mannose is linked to ugpC/FPV25_08355 [msmX] (relation type not given).
Adenosine/Inosine/Uridine is linked to the complex of FPV25_00500 [bmpA]/FPV25_08015 [bmpA] + FPV25_00515 [nupC] + FPV25_00505 [nupA] + FPV25_00510 [nupB] (relation type not given).
Zinc cation is linked to the complex of FPV25_05230 [znuC] + FPV25_05225 [znuB] + FPV25_05235 [znuA]/FPV25_07715 [znuA] (relation type not given).
Zinc cation/Manganese/Fe2+ is linked to the complex of FPV25_03690 [troB] + FPV25_03680 [troD] + FPV25_03685 [troC] + FPV25_03695 [troA] (relation type not given).
AI-2/D-Ribose/D-Xylose is linked to the complex of FPV25_02590 [rbsA] + rbsC + FPV25_02600 [rbsB] (relation type not given).
Biotin is linked to FPV25_03495 [bioY] (relation type not given).
Biotin is linked to the complex of FPV25_05750 [ecfT]/FPV25_05940 [ecfT]/FPV25_06730 [ecfT] + FPV25_05930 [ecfA1] + FPV25_03495 [bioY] + FPV25_05935 [ecfA2] (relation type not given).
sn-Glycerol 3-phosphate is linked to the complex of FPV25_09000 [ugpC] + FPV25_08995 [ugpE] + FPV25_08990 [ugpA] + FPV25_08985 [ugpB] (relation type not given).

Genes:
FPV25_07405: extracellular solute-binding protein [K02012]
FPV25_07395: iron ABC transporter permease [K02011]
FPV25_07400: ABC transporter ATP-binding protein [K02010; EC 7.2.2.7]
FPV25_03655: glycine betaine ABC transporter substrate-binding protein [K02002]
FPV25_03660: glycine betaine ABC transporter substrate-binding protein [K02002]
FPV25_03665: proline/glycine betaine ABC transporter permease [K02001]
FPV25_03670: glycine betaine/L-proline ABC transporter ATP-binding protein [K02000; EC 7.6.2.9]
FPV25_03250: osmoprotectant ABC transporter substrate-binding protein [K05845]
FPV25_06495: ABC transporter permease/substrate-binding protein [K05845]
FPV25_03245: ABC transporter permease [K05846]
FPV25_03255: ABC transporter permease [K05846]
FPV25_03260: betaine/proline/choline family ABC transporter ATP-binding protein [K05847; EC 7.6.2.9]
FPV25_06490: ABC transporter ATP-binding protein [K05847; EC 7.6.2.9]
ugpC (FPV25_00880): sn-glycerol-3-phosphate ABC transporter ATP-binding protein UgpC [K10112; EC 7.5.2.-]
ugpC (FPV25_03585): sn-glycerol-3-phosphate ABC transporter ATP-binding protein UgpC [K10112; EC 7.5.2.-]
ugpC (FPV25_04115): sn-glycerol-3-phosphate ABC transporter ATP-binding protein UgpC [K10112; EC 7.5.2.-]
FPV25_08355: ABC transporter ATP-binding protein [K10112; EC 7.5.2.-]
FPV25_04095: extracellular solute-binding protein [K15770]
FPV25_04100: sugar ABC transporter permease [K15771]
FPV25_04105: sugar ABC transporter permease [K15772]
FPV25_00900: extracellular solute-binding protein [K10117]
FPV25_00895: sugar ABC transporter permease [K10118]
FPV25_00890: carbohydrate ABC transporter permease [K10119]
FPV25_03575: extracellular solute-binding protein [K17318]
FPV25_03580: sugar ABC transporter permease [K17319]
FPV25_03570: carbohydrate ABC transporter permease [K17320]
FPV25_00500: BMP family ABC transporter substrate-binding protein [K07335]
FPV25_08015: BMP family ABC transporter substrate-binding protein [K07335]
FPV25_00510: ABC transporter permease [K23535]
FPV25_00515: ABC transporter permease [K23536]
FPV25_00505: ABC transporter ATP-binding protein [K23537]
FPV25_02600: D-ribose ABC transporter substrate-binding protein [K10439]
rbsC (FPV25_02595): ribose ABC transporter permease [K10440]
FPV25_02590: sugar ABC transporter ATP-binding protein [K10441; EC 7.5.2.7]
rbsD (FPV25_02585): D-ribose pyranase [K06726; EC 5.4.99.62]
FPV25_08985: ABC transporter substrate-binding protein [K05813]
FPV25_08990: sugar ABC transporter permease [K05814]
FPV25_08995: carbohydrate ABC transporter permease [K05815]
FPV25_09000: ABC transporter ATP-binding protein [K05816; EC 7.6.2.10]
FPV25_02685: phosphate ABC transporter substrate-binding protein [K02040]
pstC (FPV25_02690): phosphate ABC transporter permease subunit PstC [K02037]
pstA (FPV25_02695): phosphate ABC transporter permease PstA [K02038]
pstB (FPV25_02700): phosphate ABC transporter ATP-binding protein [K02036; EC 7.3.2.1]
FPV25_00020: ABC transporter permease subunit [K10036]
FPV25_02030: amino acid ABC transporter ATP-binding protein [K10038; EC 7.4.2.1]
FPV25_02100: transporter substrate-binding domain-containing protein [K10039]
FPV25_02105: amino acid ABC transporter permease [K10040]
FPV25_02110: amino acid ABC transporter permease [K10040]
FPV25_02095: amino acid ABC transporter ATP-binding protein [K10041; EC 7.4.2.1]
FPV25_08420: transporter substrate-binding domain-containing protein [K16957]
FPV25_08430: transporter substrate-binding domain-containing protein [K16957]
FPV25_08435: amino acid ABC transporter permease [K16958]
FPV25_08415: ABC transporter permease subunit [K16959]
FPV25_08410: amino acid ABC transporter ATP-binding protein [K16960; EC 7.4.2.1]
FPV25_03700: transporter substrate-binding domain-containing protein [K16961]
FPV25_07830: transporter substrate-binding domain-containing protein [K16961]
FPV25_03705: amino acid ABC transporter permease [K16962]
FPV25_07825: amino acid ABC transporter permease [K16962]
FPV25_07820: amino acid ABC transporter ATP-binding protein [K16963]
FPV25_04410: ABC transporter substrate-binding protein/permease [K17077]
FPV25_09145: ABC transporter substrate-binding protein/permease [K17077]
FPV25_00090: ABC transporter permease subunit [K17073]
FPV25_00085: amino acid ABC transporter ATP-binding protein [K17076]
FPV25_00430: ABC transporter substrate-binding protein [K01999]
FPV25_02890: ABC transporter substrate-binding protein [K01999]
FPV25_02895: ABC transporter substrate-binding protein [K01999]
FPV25_02900: ABC transporter substrate-binding protein [K01999]
FPV25_07585: ABC transporter substrate-binding protein [K01999]
FPV25_02905: branched-chain amino acid ABC transporter permease [K01997]
FPV25_02910: branched-chain amino acid ABC transporter permease [K01998]
FPV25_02915: ABC transporter ATP-binding protein [K01995]
FPV25_02920: ABC transporter ATP-binding protein [K01996]
FPV25_02200: hypothetical protein [K02073]
FPV25_03875: metal ABC transporter substrate-binding protein [K02073]
FPV25_04775: MetQ/NlpA family ABC transporter substrate-binding protein [K02073]
FPV25_04780: MetQ/NlpA family ABC transporter substrate-binding protein [K02073]
FPV25_04815: hypothetical protein [K02073]
FPV25_06475: MetQ/NlpA family ABC transporter substrate-binding protein [K02073]
FPV25_07470: ABC transporter substrate-binding protein [K02073]
FPV25_08455: hypothetical protein [K02073]
FPV25_08495: MetQ/NlpA family ABC transporter substrate-binding protein [K02073]
FPV25_04785: ABC transporter permease [K02072]
FPV25_08460: ABC transporter permease [K02072]
FPV25_04790: ATP-binding cassette domain-containing protein [K02071]
FPV25_08465: ATP-binding cassette domain-containing protein [K02071]
FPV25_01925: peptide ABC transporter substrate-binding protein [K15580]
FPV25_01930: peptide ABC transporter substrate-binding protein [K15580]
FPV25_07860: peptide ABC transporter substrate-binding protein [K15580]
FPV25_01940: ABC transporter permease [K15581]
FPV25_01945: ABC transporter permease [K15582]
FPV25_01950: ABC transporter ATP-binding protein [K15583]
FPV25_07620: ABC transporter ATP-binding protein [K15583]
FPV25_01955: ABC transporter ATP-binding protein [K10823]
FPV25_07625: ABC transporter ATP-binding protein [K10823]
FPV25_05235: zinc ABC transporter substrate-binding protein [K09815]
FPV25_07715: zinc ABC transporter substrate-binding protein AdcA [K09815]
FPV25_05225: metal ABC transporter permease [K09816]
FPV25_05230: metal ABC transporter ATP-binding protein [K09817; EC 7.2.2.20]
FPV25_03695: metal transporter [K11707]
FPV25_03685: metal ABC transporter permease [K11708]
FPV25_03680: metal ABC transporter permease [K11709]
FPV25_03690: metal ABC transporter ATP-binding protein [K11710; EC 7.2.2.5]
FPV25_03495: biotin transporter BioY [K03523]
FPV25_05750: energy-coupling factor transporter transmembrane protein EcfT [K16785]
FPV25_05940: energy-coupling factor transporter transmembrane protein EcfT [K16785]
FPV25_06730: cobalt ABC transporter permease [K16785]
FPV25_05930: energy-coupling factor ABC transporter ATP-binding protein [K16786; EC 7.-.-.-]
FPV25_05935: energy-coupling factor ABC transporter ATP-binding protein [K16787; EC 7.-.-.-]
FPV25_01770: ATP-binding cassette domain-containing protein [K18889]
FPV25_01775: ABC transporter ATP-binding protein [K18890]
FPV25_00535: ABC transporter ATP-binding protein [K18887]
FPV25_00935: ABC transporter ATP-binding protein [K18887]
FPV25_01570: ABC transporter ATP-binding protein [K18887]
FPV25_00540: ABC transporter ATP-binding protein [K18888]
FPV25_00930: ABC transporter ATP-binding protein [K18888]
FPV25_01565: ABC transporter ATP-binding protein [K18888]
abc-f (FPV25_03805): ABC-F type ribosomal protection protein [K18231]

Name of this pathway: ABC transporters - Carnobacterium sp. PL17GRE32
KEGG pathway carn02010
Class: Environmental Information Processing > Membrane transport

The ATP-binding cassette (ABC) transporters form one of the largest known protein families, and are widespread in bacteria, archaea, and eukaryotes. They couple ATP hydrolysis to active transport of a wide variety of substrates such as ions, sugars, lipids, sterols, peptides, proteins, and drugs. The structure of a prokaryotic ABC transporter usually consists of three components; typically two integral membrane proteins each having six transmembrane segments, two peripheral proteins that bind and hydrolyze ATP, and a periplasmic (or lipoprotein) substrate-binding protein. Many of the genes for the three components form operons as in fact observed in many bacterial and archaeal genomes. On the other hand, in a typical eukaryotic ABC transporter, the membrane spanning protein and the ATP-binding protein are fused, forming a multi-domain protein with the membrane-spanning domain (MSD) and the nucleotide-binding domain (NBD).
